One subsystem of 2702.171 (emmamglass/bacterialvaginosis_interactions), a genome-scale metabolic model of Gardnerella vaginalis: 3 reactions and 3 genes.
The model file names no subsystems; reactions are grouped by the subsystem or pathway that their identifiers have in BiGG, VMH, KEGG or MetaCyc, so a group may be only a fragment of its pathway.
Identifiers like vei:Veis_0353 are KEGG genes, often of other species, which seem to stand in for this genome's matching genes.

- Nitrobenzol + NADPH + H+ ⇌ Nitrosobenzene + H2O + NADP in the cytosol. nitrosobenzene:NADP+ oxidoreductase (EC 1.7.1.-), encoded by ag:AAK26512.
- NADPH + H+ + Nitrosobenzene ⇌ N-Hydroxyarylamine + NADP in the cytosol. hydroxylaminobenzene:NADP+ oxidoreductase (EC 1.7.1.-), encoded by ag:AAK26512.
- Benzamide + H2O → NH3 + Benzoate in the cytosol. Acylamide aminohydrolase (EC 3.5.1.4), encoded by vei:Veis_0353 or lagg:B0E33_10030.

Genes: ag:AAK26512, vei:Veis_0353, lagg:B0E33_10030

Subsystem: Aminobenzoate degradation